Miscellaneous in Homo sapiens
Subsystem of Th17_SpecificModel_matlab (HelikarLab/COMO), a genome-scale metabolic model of Homo sapiens. It holds 109 reactions and 89 genes.

reaction | equation | compartment | EC | gene rule | PMID
ALCD1: Alcohol dehydrogenase (methanol) | Methanol + NAD+ ⇌ Formaldehyde + H+ + NADH | cytoplasm | 1.1.1.1 | ADH1A or ADH7 or ADH6 or ((ADH1B) and (ADH1A)) or ((ADH1B) and (ADH1C)) or ADH5 or ADH4 or ((ADH1C) and (ADH1A)) or ADH1B or ADHFE1 or PTGR3 or ADH1C | -
FldAct: Fldact | Formaldehyde + 5,6,7,8-Tetrahydrofolate → H2O + 5,10-Methylenetetrahydrofolate | cytoplasm | 3.2.1.18 | - | -
r1377: S-(hydroxymethyl)glutathione synthase Methane metabolism EC:4.4.1.22 | Formaldehyde + Reduced Glutathione ⇌ Hydroxymethylglutathione | cytoplasm | 4.4.1.22 | - | -
r1378: S-(hydroxymethyl)glutathione dehydrogenase Methane metabolism EC:1.1.1.284 | Hydroxymethylglutathione + NAD+ ⇌ S-Formylglutathionate + H+ + NADH | cytoplasm | 1.1.1.284 | ADH5 | -
BANDMT: Band membrane protein-methyltransferase | S-Adenosyl-L-Methionine + Band Membrane Protein (Universal, Erythrocyte --> 2.1,3,4.1) ⇌ S-Adenosyl-L-Homocysteine + Band Membrane Protein (Methylated, Universal, Erythrocyte -> 2.1,3,4.1) + H+ | cytoplasm | - | - | -
CATp: Catalase A  peroxisomal | 2 Hydrogen Peroxide → 2 H2O + Oxygen | peroxisome | 1.11.1.6 | CAT | -
DPPS: Decaprenyl synthase | Farnesyl Diphosphate + 7 Isopentenyl Diphosphate → All Trans Decaprenyl Diphosphate + 7 Diphosphate | cytoplasm | 2.5.1.91 | - | 10586494
H2CO3D: Carboxylic acid dissociation | CO2 + H2O ⇌ H+ + Bicarbonate | cytoplasm | 4.2.1.1 | CA3 or CA12 or CA13 or CA4 or CA7 or CA14 or CA1 or CA9 or CA2 or CA6 | -
H2CO3Dm: Carboxylic acid dissociation | CO2 + H2O → H+ + Bicarbonate | mitochondrion | 4.2.1.1 | CA5A or CA5B | -
HMR_5409: HMR 5409 | Carbonic Acid → H+ + Bicarbonate | extracellular | 3.1.1.13 | - | -
r1418 | H+ + Bicarbonate ⇌ CO2 + H2O | extracellular | 4.2.1.1 | CA12 or CA2 or CA9 or CA14 or CA6 or CA1 or CA4 or CA7 or CA8 or CA13 | -
HMR_9807: 5-Phosphonooxy-L-Lysine Phospho-Lyase | 5-Phosphonooxy-L-Lysine + H2O → L-Allysine + Ammonium + Orthophosphate | cytoplasm | 4.2.3.134 | PHYKPL | -
OAADC: Oxaloacetate decarboxylase | H+ + Oxaloacetate → CO2 + Pyruvate | cytoplasm | 1.1.1.38, 1.1.1.40, 4.1.1.3 | - | -
PCSF: P-Cresol Sulfate Formation from P-Cresol | 3'-Phosphoadenylyl Sulfate + P-Cresol → Adenosine 3,5-Bismonophosphate + P-Cresol Sulfate | cytoplasm | - | SULT1A1 | -
PPA2: Inorganic triphosphatase | H2O + Triphosphate → H+ + Orthophosphate + Diphosphate | cytoplasm | 3.6.1.25 | - | -
PPAer: Inorganic diphosphatase, endoplasmic reticulum | H2O + Diphosphate → H+ + 2 Orthophosphate | endoplasmic_reticulum | 3.6.1.1 | G6PC1 or G6PC3 or G6PC2 | -
PPAn: Inorganic diphosphatase, nuclear | H2O + Diphosphate → H+ + 2 Orthophosphate | nucleus | 3.6.1.1 | - | -
PRDX: Peroxidase (multiple substrates) | Hydrogen Peroxide + Methanol → Formaldehyde + 2 H2O | cytoplasm | 1.11.1.7 | EPX or PRDX6 | -
R_group_phosphotase_1: group phosphotase 1 | R Total + ATP + CoA → R Total Coenzyme A + AMP + Diphosphate | cytoplasm | 3.1.6.8 | - | -
R_group_phosphotase_2: group phosphotase 2 | R Total 2 Position + ATP + CoA → R Total 2 Coenzyme A + AMP + Diphosphate | cytoplasm | - | - | -
R_group_phosphotase_3: group phosphotase 3 | R Total 3 Position + ATP + CoA → R Total 3 Coenzyme A + AMP + Diphosphate | cytoplasm | - | - | -
r0016: Fe(II):oxygen oxidoreductase Porphyrin and chlorophyll metabolism EC:1.16.3.1 | 4 Iron (Fe2+) + 4 H+ + Oxygen → 4 Iron (Fe3+) + 2 H2O | extracellular | 1.16.3.1 | CP or ((FTL) and (FTH1) and (CP)) or ((FTMT)) | -
r0023: NADH:Ferricytochrome-B5 Oxidoreductase | 2 Ferricytochrome B5 + NADH → 2 Ferrocytochrome B5 + H+ + NAD+ | cytoplasm | 1.6.2.2 | CYB5R3 or CYB5R1 or CYB5R2 | -
r0097: Acetate:CoA ligase (AMP-forming) Pyruvate metabolism EC:6.2.1.1 | Acetate + ATP + H+ → Acetyl Adenylate + Diphosphate | cytoplasm | 6.2.1.1 | ACSS2 or ACSS1 | -
r0068: Acetyl adenylate:CoA ligase (AMP-forming) Pyruvate metabolism EC:6.2.1.1 | Acetyl Adenylate + CoA → Acetyl Coenzyme A + AMP + H+ | cytoplasm | 6.2.1.1 | ACSS2 or ACSS1 | -
r0196: Succinyl Coenzyme A:Glycine C-Succinyl-Transferase (Decarboxylating) | Glycine + Succinyl Coenzyme A ⇌ 2-Amino-3-Oxoadipate + CoA | mitochondrion | 2.3.1.37 | ALAS1 or ALAS2 | -
r0517: Succinyl Coenzyme A:Glycine C-Succinyl-Transferase (Decarboxylating) | 2-Amino-3-Oxoadipate + H+ ⇌ 5-Amino-4-Oxopentanoate + CO2 | mitochondrion | 2.3.1.37 | ALAS1 or ALAS2 | -
r0246: Glycerol:NADP+ oxidoreductase Glycerolipid metabolism EC:1.1.1.72 EC:1.1.1.2 | Glycerol + NADP+ → D-Glyceraldehyde + H+ + NADPH | mitochondrion | 1.1.1.72 | AKR1B1 or AKR1A1 | -
r0393: D-Glyceraldehyde:NAD+ oxidoreductase Glycerolipid metabolism EC:1.2.1.3 | D-Glyceraldehyde + H2O + NAD+ → D-Glycerate + 2 H+ + NADH | mitochondrion | 1.2.1.3 | ALDH3A2 or ALDH2 or ALDH1B1 or ALDH9A1 or ALDH7A1 | -
r0317: Citrate hydro-lyase Citrate cycle (TCA cycle) / Glyoxylate and dicarboxylate metabolism EC:4.2.1.4 | Citrate ⇌ Cis-Aconitate + H2O | mitochondrion | 4.2.1.4 | ACO2 or ACO1 | -
r0318: Propanoate:CoA ligase (AMP-forming) Propanoate metabolism EC:6.2.1.1 EC:6.2.1.17 | ATP + H+ + Propionate → Propinol Adenylate + Diphosphate | cytoplasm | 1.5.1.3 | ACSS3 or ACSS2 or ACSS1 | -
r0220: Propinol adenylate:CoA ligase (AMP-forming) Propanoate metabolism EC:6.2.1.17 EC:6.2.1.1 | Propinol Adenylate + CoA → AMP + H+ + Propanoyl Coenzyme A | cytoplasm | 6.2.1.17 | ACSS3 or ACSS2 or ACSS1 | -
r0319: Propanoate:CoA ligase (AMP-forming) Propanoate metabolism EC:6.2.1.1 EC:6.2.1.17 | ATP + H+ + Propionate → Propinol Adenylate + Diphosphate | mitochondrion | 2.7.7.12 | ACSS3 or ACSS2 or ACSS1 | -
r0221: Propinol adenylate:CoA ligase (AMP-forming) Propanoate metabolism EC:6.2.1.17 | Propinol Adenylate + CoA → AMP + H+ + Propanoyl Coenzyme A | mitochondrion | 6.2.1.17 | ACSS3 or ACSS2 or ACSS1 | -
r0380: Lactose 6-phosphate galactohydrolase Galactose metabolism EC:3.2.1.23 | Lactose-6P + H2O → Lactose + Orthophosphate | extracellular | 3.2.1.23 | GLB1 | -
r0383: Pyruvate:[dihydrolipoyllysine-residue acetyltransferase]-lipoyllysine 2-oxidoreductase (decarboxylating, acceptor-acetylating) EC:1.2.4.1 | H+ + Lipoamide + Pyruvate → S-Acetyldihydrolipoamide + CO2 | mitochondrion | 1.2.4.1 | ((PDHA1) and (PDHB)) or PDHA2 | -
r0555: Acetyl-CoA:enzyme N6-(dihydrolipoyl)lysine S-acetyltransferase Glycolysis / Gluconeogenesis / Alanine and aspartate metabolism / Pyruvate metabolism EC:2.3.1.12 | S-Acetyldihydrolipoamide + CoA → Acetyl Coenzyme A + Dihydrolipoamide | mitochondrion | 2.3.1.12 | DLAT | -
r0392 | D-Glyceraldehyde + H2O + NAD+ ⇌ D-Glycerate + 2 H+ + NADH | cytoplasm | 1.2.1.3 | ALDH3A2 or ALDH2 or ALDH1B1 or ALDH9A1 or ALDH7A1 | -
r0408: ATP:Sedoheptulose 7-phosphate 1-phosphotransferase EC:2.7.1.11 | ATP + Sedoheptulose 7-Phosphate ⇌ Sedoheptulose 1,7-Bisphosphate + ADP + H+ | cytoplasm | 2.7.1.11 | PFKL | -
r0407: Sedoheptulose 1,7-bisphosphate D-glyceraldehyde-3-phosphate-lyase Carbon fixation EC:4.1.2.13 | Sedoheptulose 1,7-Bisphosphate ⇌ Dihydroxyacetone Phosphate + D-Erythrose 4-Phosphate | cytoplasm | 4.1.2.13 | ALDOC or ALDOB or ALDOA | -
r0409: UTP:Sedoheptulose 7-phosphate 1-phosphotransferase EC:2.7.1.11 | Sedoheptulose 7-Phosphate + Uridine-5'-TrIphosphate ⇌ Sedoheptulose 1,7-Bisphosphate + H+ + Uridine Diphosphate | cytoplasm | 2.7.1.11 | PFKL | -
r0422: Isocitrate:NADP+ oxidoreductase (decarboxylating) Citrate cycle (TCA cycle) EC:1.1.1.42 | Isocitric Acid + NADP+ ⇌ Oxalosuccinate + H+ + NADPH | cytoplasm | 1.1.1.42 | IDH1 or IDH2 | -
r0082: Oxalosuccinate:NADP+ oxidoreductase (decarboxylating) Citrate cycle (TCA cycle) EC:1.1.1.42 | Oxalosuccinate + H+ → 2-Oxoglutarate + CO2 | cytoplasm | 1.1.1.42 | IDH1 | -
r0423: Isocitrate:NADP+ oxidoreductase (decarboxylating) Citrate cycle (TCA cycle) EC:1.1.1.42 | Isocitric Acid + NADP+ → Oxalosuccinate + H+ + NADPH | mitochondrion | 1.1.1.42 | IDH1 or IDH2 | -
r0083: Oxalosuccinate:NADP+ oxidoreductase (decarboxylating) Citrate cycle (TCA cycle) EC:1.1.1.42 | Oxalosuccinate + H+ → 2-Oxoglutarate + CO2 | mitochondrion | 1.1.1.42 | ((IDH3G) and (IDH3B) and (IDH3A)) or IDH1 or IDH2 | -
r0425: EC:1.1.1.42 | Isocitric Acid + NAD+ ⇌ Oxalosuccinate + H+ + NADH | mitochondrion | 1.1.1.42 | ((IDH3G) and (IDH3B) and (IDH3A)) or IDH1 or IDH2 | -
r0424: Isocitrate:NADP+ oxidoreductase (decarboxylating) Citrate cycle (TCA cycle) EC:1.1.1.42 | Isocitric Acid + NADP+ ⇌ Oxalosuccinate + H+ + NADPH | peroxisome | 1.1.1.42 | IDH1 or IDH2 | -
r0084: Oxalosuccinate:NADP+ oxidoreductase (decarboxylating) Citrate cycle (TCA cycle) EC:1.1.1.42 | Oxalosuccinate + H+ → 2-Oxoglutarate + CO2 | peroxisome | 1.1.1.42 | IDH1 or IDH2 | -
r0426: Isocitrate hydro-lyase Citrate cycle (TCA cycle) / Glyoxylate and dicarboxylate metabolism EC:4.2.1.3 | Isocitric Acid → Cis-Aconitate + H2O | mitochondrion | 4.2.1.3 | ACO2 or ACO1 | -
r0451: 2-Oxoadipate:lipoamde 2-oxidoreductase(decarboxylating and acceptor-succinylating) Lysine degradation EC:1.2.4.2 | 2-Oxoadipate + H+ + Lipoamide → S-Glutaryldihydrolipoamide + CO2 | mitochondrion | 1.2.4.2 | OGDH | -
r0557: Glutaryl-CoA:dihydrolipoamide S-succinyltransferase Lysine degradation EC:2.3.1.61 | S-Glutaryldihydrolipoamide + CoA → Dihydrolipoamide + Glutaryl Coenzyme A | mitochondrion | 2.3.1.61 | DLST | -
r0466: Alpha-Aminobutyryl histidine hydrolase Urea cycle and metabolism of amino groups EC:3.4.13.3 | Homocarnosine + H2O + H+ → 4-Aminobutanoate + L-Histidine | cytoplasm | 3.4.13.3 | - | -
r0558: Gentisate aldehyde:NAD+ oxidoreductase Tyrosine metabolism EC:1.2.1.29 | Gentisate Aldehyde + H2O + NAD+ ⇌ 2,5-Dihydroxybenzoate + 2 H+ + NADH | cytoplasm | 1.2.1.29 | - | -
r0604: (S)-2-methylbutanoyl-CoA:enzyme N6-(dihydrolipoyl)lysine S-(2-methylbutanoyl)transferase Valine, leucine and isoleucine degradation EC:2.3.1.168 | S-(2-Methylbutanoyl)-Dihydrolipoamide + CoA → 2-Methylbutanoyl Coenzyme A + Dihydrolipoamide | mitochondrion | 2.3.1.168 | DBT | -
r0610: CTP:D-Tagatose 6-phosphate 1-phosphotransferase Galactose metabolism EC:2.7.1.11 | D-Tagatofuranose 6-Phosphate + Cytidine-5'-Triphosphate ⇌ D-Tagatofuranose 1,6-Bisphosphate + Cytidine-5'-DIphosphate + H+ | cytoplasm | 2.7.1.11 | PFKL | -
r0611: ITP:D-Tagatose 6-phosphate 1-phosphotransferase Galactose metabolism EC:2.7.1.11 | D-Tagatofuranose 6-Phosphate + Iinosine-5'-Triphosphate ⇌ D-Tagatofuranose 1,6-Bisphosphate + H+ + Inosine-5'-Diphosphate | cytoplasm | 2.7.1.11 | PFKL | -
r0627: Galactosylglycerol galactohydrolase Galactose metabolism EC:3.2.1.22 EC:3.2.1.23 | Galactosylglycerol + H2O ⇌ D-Galactose + Glycerol | extracellular | 3.2.1.23 | GLA | -
r0642: (S)-Methylmalonate semialdehyde:NAD+ oxidoreductase Valine, leucine and isoleucine degradation EC:1.2.1.3 | 2-Methyl-3-Oxopropanoate + H2O + NAD+ ⇌ Methylmalonate + 2 H+ + NADH | cytoplasm | 1.2.1.3 | ALDH3A2 or ALDH2 or ALDH1B1 or ALDH9A1 or ALDH7A1 | -
r0648: (5-Glutamyl)-peptide:amino-acid 5-glutamyltransferase Cyanoamino acid metabolism EC:2.3.2.2 | L-3-Cyanoalanine + L-Glutamate + H+ → Gamma-Glutamyl-Beta-Cyanoalanine + H2O | extracellular | 2.3.2.2 | ((GGT5) or GGT1 or GGTLC1 or GGT2P or LOC102724197 or GGT7 or (GGT6)) or (((GGT5) or GGT1 or GGTLC1 or GGT2P or LOC102724197 or GGT7 or (GGT6)) and (GGTLC2)) | -
r0649: (5-Glutamyl)-peptide:amino-acid 5-glutamyltransferase Cyanoamino acid metabolism EC:2.3.2.2 | L-3-Cyanoalanine + L-Glutamate + 2 H+ → Gamma-Glutamyl-3-Aminopropiononitrile + CO2 + H2O | extracellular | 2.3.2.2 | ((GGT5) or GGT1 or GGTLC1 or GGT2P or LOC102724197 or GGT7 or (GGT6)) or (((GGT5) or GGT1 or GGTLC1 or GGT2P or LOC102724197 or GGT7 or (GGT6)) and (GGTLC2)) | -
r0656: 3-methylbutanoyl-CoA:enzyme N6-(dihydrolipoyl)lysine S-(3-methylbutanoyl)transferase Valine, leucine and isoleucine degradation EC:2.3.1.168 | S-(3-Methylbutanoyl)-Dihydrolipoamide + CoA → Dihydrolipoamide + Isovaleryl Coenzyme A | mitochondrion | 2.3.1.168 | DBT | -
r0737: 3-Ketolactose galactohydrolase Galactose metabolism EC:3.2.1.23 | 3-Ketolactose + H2O → 3-Keto-Beta-D-Galactose + D-Glucose | extracellular | 3.2.1.23 | GLB1 | -
r0774: Uroporphyrinogen I carboxy-lyase Porphyrin and chlorophyll metabolism EC:4.1.1.37 | Uroporphyrinogeni + 4 H+ ⇌ 4 CO2 + Coproporphyrinogen I | extracellular | 4.1.1.37 | UROD | -
r0779: 3-Hydroxy-2-Methylpropanoyl Coenzyme A Hydrolase | 3-Hydroxyisobutyryl Coenzyme A + H2O → 3-Hydroxy-2-Methylpropanoate + CoA + H+ | mitochondrion | 3.1.2.4 | HIBCH | -
r0795: Spontaneous reaction | Thiosulfate + H2O → Hydrosulfide + 2 H+ + Sulfate | cytoplasm | 1.5.1.20 | - | -
r1109: Citrate oxaloacetate-lyase ((pro-3S)-CH2COO- -->acetate) Citrate cycle (TCA cycle) EC:4.1.3.6 | Citrate → Acetate + Oxaloacetate | mitochondrion | 4.1.3.6 | - | -
r1134: Methylsterol Monooxygenase | 14-Demethyllanosterol + H+ + NADPH + 2 Oxygen → 4Alpha-Methylzymosterol-4-Carboxylate + 2 H2O + NADP+ | endoplasmic_reticulum | 1.14.13.72 | - | -
r1135: Hydroxysteroid (17-Beta) Dehydrogenase 7 | 3-Keto-4-Methylzymosterol + 3 H+ + NADP+ ⇌ 4Alpha-Methylzymosterol + NADPH | endoplasmic_reticulum | 1.1.1.270 | HSD17B7 | -
r1391: Amylo-1,6-glucosidase, 4-alpha-glucanotransferase EC:2.4.1.25 | Phosphorylase-Limit Dextrin (Glycogenin-1,6{4[1,4-Glc], 4[1,4-Glc]}) → Glycogenin-G7G1 | cytoplasm | 2.4.1.25 | AGL | - Closed in the default model.
r1392: Amylo-1,6-glucosidase, 4-alpha-glucanotransferase EC:3.2.1.33 | Glycogenin-G7G1 + H2O → D-Glucose + Glycogen, Structure 3 (Glycogenin-7[1,4-Glc]) | cytoplasm | 3.2.1.33 | AGL | - Closed in the default model.
r1411: D-Galactosyl-N-acetyl-D-galactosaminyl-(N-acetylneuraminyl)-D- galactosyl-D-glucosylceramide galactohydrolase EC:3.2.1.23 | Gm1-Pool + H2O → Gm2-Pool + D-Galactose | extracellular | 3.2.1.23 | GLB1 | -
r1446: Acyl-CoA Oxidase | Butanoyl Coenzyme A + Ubiquinone-10 → Crotonoyl Coenzyme A + Ubiquinol-10 | mitochondrion | 1.3.3.6 | ACOX3 or ACOX1 | -
RE0383C | L-Gulonate + NADP+ ⇌ D-Glucuronate + H+ + NADPH | cytoplasm | 1.1.1.2 | AKR1A1 | -
RE1691M | Hydrogen Cyanide + Thiosulfate ⇌ H+ + Sulfite + Thiocyanate | mitochondrion | 2.8.1.1 | TST | -
RE1860E: 2',3'-Cyclic-Nucleotide 3'-Phosphodiesterase | 2,3-Cyclic Uridine-5'-Monophosphate + H2O ⇌ 3-Uridine-5'-Monophosphate + H+ | extracellular | 3.1.4.37 | CNP | -
RE2127C: Catechol O-Methyltransferase | S-Adenosyl-L-Methionine + N-Benzoylglycinate → O-Methylhippurate + S-Adenosyl-L-Homocysteine + H+ | cytoplasm | 2.1.1.6 | - | -
RE2154C: 3Alpha-Hydroxysteroid 3-Dehydrogenase (Si-Specific) | 5Alpha-Pregnane-3,20-Dione + H+ + NADH ⇌ Allopregnanolone + NAD+ | cytoplasm | 1.1.1.50 | - | -
RE2155C: Steroid 21-Monooxygenase | Allopregnanolone + H+ + NADH + Oxygen → 21-Hydroxyallopregnanolone + H2O + NAD+ | cytoplasm | 1.14.99.10 | - | -
RE2526C: NADPH:Quinone Reductase | Dopaminochrome + H+ + NADPH ⇌ Leukoaminochrome + NADP+ | cytoplasm | 1.6.5.5 | - | -
S2L2N2M2Mtl: Transport of De-Fuc Form of Pa6, Lysosomal | De-Fuc Form Of Pa6 (Wo Peptide Linkage) [cytoplasm] ⇌ De-Fuc Form Of Pa6 (Wo Peptide Linkage) [lysosome] | several | - | - | -
r1164: EC:2.3.1.26 | Cholesterol + Palmitoyl Coenzyme A (N-C16:0 Coenzyme A) → Cholest-5-En-3Beta-Yl Hexadecanoate + CoA | endoplasmic_reticulum | 2.3.1.26 | SOAT1 or SOAT2 | -
r1172: EC:3.1.1.13 | Cholest-5-En-3Beta-Yl Hexadecanoate + H2O → Cholesterol + H+ + Hexadecanoate (N-C16:0) | endoplasmic_reticulum | 3.1.1.13 | LIPA or CEL | -
r1165: EC:2.3.1.26 | Cholesterol + Trans-Hexadec-2-Enoyl Coenzyme A → Cholest-5-En-3Beta-Yl (9Z-Hexadecenoate) + CoA | endoplasmic_reticulum | 2.3.1.26 | SOAT1 or SOAT2 | -
r1174: EC:3.1.1.13 | Cholest-5-En-3Beta-Yl (9Z-Hexadecenoate) + H2O → Cholesterol + H+ + Hexadecenoate (N-C16:1) | endoplasmic_reticulum | 3.1.1.13 | LIPA or CEL | -
r1166: Sterol O-Acyltransferase | Cholesterol + Stearoyl Coenzyme A (N-C18:0 Coenzyme A) → Cholest-5-En-3Beta-Yl Octadecanoate + CoA | endoplasmic_reticulum | 2.3.1.26 | SOAT1 or SOAT2 | -
r1175: Sterol Esterase | Cholest-5-En-3Beta-Yl Octadecanoate + H2O → Cholesterol + H+ + Octadecanoate (N-C18:0) | endoplasmic_reticulum | 3.1.1.13 | LIPA or CEL | -
r1167: EC:2.3.1.26 | Cholesterol + Octadecenoyl Coenzyme A (N-C18:1 Coenzyme A) → Cholest-5-En-3B-Yl (9Z-Octadecenoate) + CoA | endoplasmic_reticulum | 2.3.1.26 | SOAT1 or SOAT2 | -
r1177: EC:3.1.1.13 | Cholest-5-En-3B-Yl (9Z-Octadecenoate) + H2O → Cholesterol + H+ + Octadecenoate (N-C18:1) | endoplasmic_reticulum | 3.1.1.13 | LIPA or CEL | -
r1168: EC:2.3.1.26 | Cholesterol + Linoleic Coenzyme A → Cholest-5-En-3Beta-Yl (9Z,12Z-Octadecadienoate) + CoA | endoplasmic_reticulum | 2.3.1.26 | SOAT1 or SOAT2 | -
r1179: EC:3.1.1.13 | Cholest-5-En-3Beta-Yl (9Z,12Z-Octadecadienoate) + H2O → Cholesterol + H+ + Linoleate | endoplasmic_reticulum | 3.1.1.13 | LIPA or CEL | -
r1169: EC:2.3.1.26 | Cholesterol + Gamma-Linolenoyl Coenzyme A → Cholest-5-En-3Beta-Yl (9Z,12Z,15Z-Octadecatrienoate) + CoA | endoplasmic_reticulum | 2.3.1.26 | SOAT1 or SOAT2 | -
r1181: EC:3.1.1.13 | Cholest-5-En-3Beta-Yl (9Z,12Z,15Z-Octadecatrienoate) + H2O → Cholesterol + H+ + Alpha-Linolenate | endoplasmic_reticulum | 3.1.1.13 | LIPA or CEL | -
r1170: EC:2.3.1.26 | Cholesterol + Gamma-Linolenoyl Coenzyme A → Cholesterol-Ester-Gamma-Lin + CoA | endoplasmic_reticulum | 2.3.1.26 | SOAT1 or SOAT2 | -
r1182: EC:3.1.1.13 | Cholesterol-Ester-Gamma-Lin + H2O → Cholesterol + H+ + Gamma-Linolenate | endoplasmic_reticulum | 3.1.1.13 | LIPA or CEL | -
r1171: EC:2.3.1.26 | Arachidonoyl Coenzyme A + Cholesterol → Cholest-5-En-3Beta-Yl (5Z,8Z,11Z,14Z-Eicosatetraenoate) + CoA | endoplasmic_reticulum | 2.3.1.26 | SOAT1 or SOAT2 | -
r1183: EC:3.1.1.13 | Cholest-5-En-3Beta-Yl (5Z,8Z,11Z,14Z-Eicosatetraenoate) + H2O → Arachidonate + Cholesterol + H+ | endoplasmic_reticulum | 3.1.1.13 | LIPA or CEL | -
Boundary reactions, extracellular, leaves the system: 5-S-Cysteinylglycine Dopa; (12S)-12-hydroxyheptadeca-5,8,10-trienoic acid (12S-HHT); 5-S-Cysteinyldopa; 5-S-Glutathionyl-L-Dopa; Gibberellin A1; Galactosyl Glucosyl Ceramide; Gd1B; Ganglioside Gm1; Gm1B; N-Acetyl-Beta-D-Galactosaminyl-(1->4)-[Alpha-N-Acetylneuraminosyl-(2->3)]-Beta-D-Galactosyl-Beta-D-Glucosyl-(1<->1)-Ceramide Anion; Gt1B; Nicotinamide Adenine Dinucleotide - Reduced; 1-Phosphatidyl-1D-Myo-Inositol.

Genes: ADH1A, ADH7, ADH6, ADH1B, ADH1C, ADH5, ADH4, ADHFE1, PTGR3, CAT, CA3, CA12, CA13, CA4, CA7, CA14, CA1, CA9, CA2, CA6, CA5A, CA5B, PHYKPL, SULT1A1, G6PC1, G6PC3, G6PC2, EPX, PRDX6, CP, FTL, FTH1, FTMT, CYB5R3, CYB5R1, CYB5R2, ACSS2, ACSS1, IDH1, IDH3G, IDH3B, IDH3A, IDH2, ALAS1, ALAS2, ACSS3, AKR1B1, AKR1A1, ACO2, ACO1, GLB1, PDHA1, PDHB, PDHA2, ALDH3A2, ALDH2, ALDH1B1, ALDH9A1, ALDH7A1, ALDOC, ALDOB, ALDOA, PFKL, OGDH, DLAT, DLST, DBT, GLA, GGT5, GGT1, GGTLC1, GGT2P, LOC102724197, GGT7, GGT6, GGTLC2, UROD, HIBCH, HSD17B7, SOAT1, SOAT2, LIPA, CEL, AGL, CA8, ACOX3, ACOX1, TST, CNP